Glycolysis in Homo sapiens
Subsystem of S1SBMLmodel (Benjamin-Reyes-S/MitoCore-curation-workflow), a genome-scale metabolic model of Homo sapiens. It holds 4 reactions and 6 genes.

1. HEX1 ATP + alpha-D-Glucose --> ADP + alpha-D-Glucose 6-phosphate, EC 2.7.1.1, 2.7.1.2
   ATP [cytosol] + D-Glucose [cytosol] + 0.000270476 prot_pool pseudometabolite for unmeasured proteins [autoPACMEN] -> H [cytosol] + ADP [cytosol] + D-Glucose 6-phosphate [cytosol] + arm reaction metabolite for splitting of HEX1 [sMOMENT]
   Genes: HK2 or HK3 or GCK

2. HEX1 ATP + alpha-D-Glucose --> ADP + alpha-D-Glucose 6-phosphate, EC 2.7.1.1, 2.7.1.2
   ATP [cytosol] + D-Glucose [cytosol] + 5.18242e-06 Pseudo-metabolite of protein ENSG00000156515 [sMOMENT] + 0.000531126 prot_pool pseudometabolite for unmeasured proteins [autoPACMEN] -> H [cytosol] + ADP [cytosol] + D-Glucose 6-phosphate [cytosol] + arm reaction metabolite for splitting of HEX1 [sMOMENT]
   Genes: HK1

3. PFK ATP + beta-D-Fructose 6-phosphate --> ADP + beta-D-Fructose 1,6-bisphosphate, EC 2.7.1.11
   ATP [cytosol] + D-Fructose 6-phosphate [cytosol] + 4.59137e-06 Pseudo-metabolite of protein ENSG00000152556 [sMOMENT] + 0.000391107 prot_pool pseudometabolite for unmeasured proteins [autoPACMEN] -> H [cytosol] + ADP [cytosol] + D-Fructose 1,6-bisphosphate [cytosol]
   Genes: PFKM

4. r0122  GDP + Phosphoenolpyruvate --> GTP + Pyruvate, EC 2.7.1.40
   H [cytosol] + Phosphoenolpyruvate [cytosol] + GDP [cytosol] + 4.75647e-06 Pseudo-metabolite of protein ENSG00000067225 [sMOMENT] + 0.000275576 prot_pool pseudometabolite for unmeasured proteins [autoPACMEN] -> Pyruvate [cytosol] + GTP [cytosol]
   Genes: PKM

Genes: HK2, HK3, GCK, HK1, PFKM, PKM